One subsystem of Path2Models BMID000000141984, a genome-scale metabolic model of Mycobacterium tuberculosis KZN 4207: 18 reactions and 39 genes.
The model assigns no subsystems; reactions are grouped by the KEGG pathway of their KEGG reaction, so a group may be only a fragment of its pathway. Arrows are two-way because the pipeline did not curate directions.

reaction | equation | compartment | EC | gene rule | PMID
Acetyl-CoA:acetyl-CoA C-acetyltransferase | CoA + acetoacetyl-CoA(4-) <-> 2 acetyl-CoA(4-) | intracellular | 2.3.1.16, 2.3.1.9 | TBSG_00248 or TBSG_02138 or TBSG_02669 or TBSG_02863 or TBSG_02929 or TBSG_03095 or TBSG_03151 or TBSG_03589 or TBSG_03612 or TBSG_03622 | -
1-Deoxy-D-xylulose-5-phosphate pyruvate-lyase (carboxylating) | H(+) + pyruvate + D-glyceraldehyde 3-phosphate <-> CO(2) + 1-deoxy-D-xylulose 5-phosphate(2-) | intracellular | 2.2.1.7 | TBSG_01302 or TBSG_03453 or MetaCyc_GH4Y_1319_MONOMER or MetaCyc_GH4Y_3495_MONOMER | -
1-Deoxy-D-xylulose-5-phosphate isomeroreductase | H(+) + NADPH + 1-deoxy-D-xylulose 5-phosphate(2-) <-> 2-C-methyl-D-erythritol 4-phosphate(2-) + NADP(+) | intracellular | 1.1.1.267 | TBSG_01108 or MetaCyc_GH4Y_1125_MONOMER | -
CTP: 2-C-Methyl-D-erythritol 4-phosphate cytidylyltransferase | H(+) + diphosphate(3-) + 4-CDP-2-C-methyl-D-erythritol(2-) <-> H(+) + 2-C-methyl-D-erythritol 4-phosphate(2-) + CTP(3-) | intracellular | 2.7.7.60 | TBSG_03648 or MetaCyc_GH4Y_3690_MONOMER | -
dimethyallyl diphosphate:NADP+ oxidoreductase | Dimethylallyl diphosphate + H2O + NADP(+) <-> H(+) + NADPH + 1-hydroxy-2-methyl-2-(E)-butenyl 4-diphosphate | intracellular | 1.17.1.2 | TBSG_02889 or TBSG_03454 or MetaCyc_GH4Y_2926_MONOMER or MetaCyc_GH4Y_3496_MONOMER | -
(E)-4-hydroxy-3-methylbut-2-en-1-yl-diphosphate:oxidized ferredoxin oxidoreductase (hydrating) | H(+) + 2-C-methyl-D-erythritol 2,4-cyclic diphosphate(2-) + 2 reduced ferredoxin <-> 2 oxidized ferredoxin + H2O + 1-hydroxy-2-methyl-2-(E)-butenyl 4-diphosphate | intracellular | 1.17.7.1 | TBSG_01110 or MetaCyc_GH4Y_1127_MONOMER | -
R08210 | Dimethylallyl diphosphate + H2O + NAD(+) <-> H(+) + NADH(2-) + 1-hydroxy-2-methyl-2-(E)-butenyl 4-diphosphate | intracellular | 1.17.1.2 | TBSG_02889 or TBSG_03454 | -
isopentenyl-diphosphate:NAD(P)+ oxidoreductase | H2O + NADP(+) + Isopentenyl diphosphate <-> H(+) + NADPH + 1-hydroxy-2-methyl-2-(E)-butenyl 4-diphosphate | intracellular | 1.17.1.2 | TBSG_02889 or TBSG_03454 or MetaCyc_GH4Y_2926_MONOMER or MetaCyc_GH4Y_3496_MONOMER | -
isopentenyl-diphosphate:NAD+ oxidoreductase | H2O + NAD(+) + Isopentenyl diphosphate <-> H(+) + NADH(2-) + 1-hydroxy-2-methyl-2-(E)-butenyl 4-diphosphate | intracellular | 1.17.1.2 | TBSG_02889 or TBSG_03454 | -
ATP:4-(Cytidine 5'-diphospho)-2-C-methyl-D-erythritol 2-phosphotransferase | H(+) + 4-CDP-2-C-methyl-D-erythritol 2-phosphate + ADP <-> 4-CDP-2-C-methyl-D-erythritol(2-) + ATP | intracellular | 2.7.1.148 | TBSG_02996 or MetaCyc_GH4Y_3035_MONOMER | -
2-Phospho-4-(cytidine 5'-diphospho)-2-C-methyl-D-erythritol CMP-lyase (cyclizing) | 4-CDP-2-C-methyl-D-erythritol 2-phosphate <-> 2-C-methyl-D-erythritol 2,4-cyclic diphosphate(2-) + CMP | intracellular | 4.6.1.12 | TBSG_03647 or MetaCyc_GH4Y_3689_MONOMER | -
Isopentenyl-diphosphate delta3-delta2-isomerase | Dimethylallyl diphosphate <-> Isopentenyl diphosphate | intracellular | 5.3.3.2 | TBSG_02262 or MetaCyc_GH4Y_2292_MONOMER | -
GPPSYN-RXN | Dimethylallyl diphosphate + Isopentenyl diphosphate <-> Geranyl diphosphate + diphosphate(3-) | intracellular | 2.5.1.1, 2.5.1.10, 2.5.1.29 | TBSG_01821 or TBSG_03455 or TBSG_03471 | -
Z-farnesyl diphosphate synthase | 3 H(+) + Geranyl diphosphate + Isopentenyl diphosphate <-> diphosphate(3-) + (2Z,6E)-Farnesyl diphosphate | intracellular | 2.5.1.68 | TBSG_02917 | -
Geranyl-diphosphate:isopentenyl-diphosphate geranyltrans-transferase | Geranyl diphosphate + Isopentenyl diphosphate <-> diphosphate(3-) + Farnesyl diphosphate | intracellular | 2.5.1.1, 2.5.1.10, 2.5.1.29 | TBSG_01821 or TBSG_03455 or TBSG_03471 | -
trans,trans-Farnesyl-diphosphate:isopentenyl-diphosphate farnesyltranstransferase | Farnesyl diphosphate + Isopentenyl diphosphate <-> diphosphate(3-) + Geranylgeranyl diphosphate | intracellular | 2.5.1.29 | TBSG_01821 or TBSG_03455 or TBSG_03471 or MetaCyc_GH4Y_1850_MONOMER | -
(2E,6E)-farnesyl-diphosphate:isopentenyl-diphosphate farnesyltranstransferase (adding 4 isopentenyl units) | Farnesyl diphosphate + 4 Isopentenyl diphosphate <-> 4 diphosphate(3-) + all-trans-Heptaprenyl diphosphate | intracellular | 2.5.1.30 | TBSG_00573 or TBSG_03019 | -
(2E,6E)-farnesyl-diphosphate:isopentenyl-diphosphate cistransferase (adding 8 isopentenyl units) | Farnesyl diphosphate + 8 Isopentenyl diphosphate <-> 8 diphosphate(3-) + Undecaprenyl diphosphate | intracellular | 2.5.1.31 | MetaCyc_GH4Y_1631_MONOMER or MetaCyc_GH4Y_1632_MONOMER | -

Subsystem: Terpenoid backbone biosynthesis